One subsystem of The Consensus Genome-Scale Metabolic Model of Yeast (hongzhonglu/digital_cell_course), a genome-scale metabolic model of Saccharomyces cerevisiae S288C: 49 reactions.

1. 1D-myo-inositol 1,3,4,5,6-pentakisphosphate diffusion
   myo-inositol 1,3,4,5,6-pentakisphosphate [cytoplasm] <-> myo-inositol 1,3,4,5,6-pentakisphosphate [nucleus]

2. 2-oxoglutarate transport
   2-oxoglutarate [cytoplasm] <-> 2-oxoglutarate [nucleus]

3. acetate transport
   acetate [cytoplasm] <-> acetate [nucleus]

4. acetyl-CoA transport
   acetyl-CoA [cytoplasm] <-> acetyl-CoA [nucleus]

5. ADP transport
   ADP [cytoplasm] <-> ADP [nucleus]

6. AMP transport
   AMP [nucleus] <-> AMP [cytoplasm]

7. ATP diffusion
   ATP [cytoplasm] <-> ATP [nucleus]

8. bicarbonate transport
   bicarbonate [cytoplasm] <-> bicarbonate [nucleus]

9. CDP transport
   CDP [cytoplasm] <-> CDP [nucleus]

10. CO2 transport
   carbon dioxide [nucleus] <-> carbon dioxide [cytoplasm]

11. coenzyme A transport
   coenzyme A [cytoplasm] <-> coenzyme A [nucleus]

12. dADP transport
   dADP [cytoplasm] <-> dADP [nucleus]

13. dCDP transport
   dCDP [cytoplasm] <-> dCDP [nucleus]

14. deamino-NAD+ diffusion
   deamido-NAD(+) [cytoplasm] <-> deamido-NAD(+) [nucleus]

15. dGDP transport
   dGDP [cytoplasm] <-> dGDP [nucleus]

16. dUDP diffusion
   dUDP [cytoplasm] <-> dUDP [nucleus]

17. dUMP transport
   dUMP [cytoplasm] <-> dUMP [nucleus]

18. GDP transport
   GDP [cytoplasm] <-> GDP [nucleus]

19. H+ diffusion
   H+ [cytoplasm] <-> H+ [nucleus]

20. hydrogen peroxide transport
   hydrogen peroxide [cytoplasm] <-> hydrogen peroxide [nucleus]

21. inositol hexakisphosphate transport
   myo-inositol hexakisphosphate [cytoplasm] <-> myo-inositol hexakisphosphate [nucleus]

22. L-glutamate transport
   L-glutamate [cytoplasm] <-> L-glutamate [nucleus]

23. L-glutamine transport
   L-glutamine [cytoplasm] <-> L-glutamine [nucleus]

24. nicotinamide diffusion
   nicotinamide [cytoplasm] <-> nicotinamide [nucleus]

25. NMN transport
   NMN [cytoplasm] <-> NMN [nucleus]

26. UMP transport
   UMP [cytoplasm] <-> UMP [nucleus]

27. water diffusion
   H2O [cytoplasm] <-> H2O [nucleus]

28. 1-phosphatidyl-1D-myo-inositol 4,5-bisphosphate (1-16:0, 2-16:1) transport, nucleus-cytoplasm
   1-phosphatidyl-1D-myo-inositol 4,5-bisphosphate (1-16:0, 2-16:1) [nucleus] <-> 1-phosphatidyl-1D-myo-inositol 4,5-bisphosphate (1-16:0, 2-16:1) [cytoplasm]

29. 1-phosphatidyl-1D-myo-inositol 4,5-bisphosphate (1-16:1, 2-16:1) transport, nucleus-cytoplasm
   1-phosphatidyl-1D-myo-inositol 4,5-bisphosphate (1-16:1, 2-16:1) [nucleus] <-> 1-phosphatidyl-1D-myo-inositol 4,5-bisphosphate (1-16:1, 2-16:1) [cytoplasm]

30. 1-phosphatidyl-1D-myo-inositol 4,5-bisphosphate (1-18:0, 2-16:1) transport, nucleus-cytoplasm
   1-phosphatidyl-1D-myo-inositol 4,5-bisphosphate (1-18:0, 2-16:1) [nucleus] <-> 1-phosphatidyl-1D-myo-inositol 4,5-bisphosphate (1-18:0, 2-16:1) [cytoplasm]

31. 1-phosphatidyl-1D-myo-inositol 4,5-bisphosphate (1-18:1, 2-16:1) transport, nucleus-cytoplasm
   1-phosphatidyl-1D-myo-inositol 4,5-bisphosphate (1-18:1, 2-16:1) [nucleus] <-> 1-phosphatidyl-1D-myo-inositol 4,5-bisphosphate (1-18:1, 2-16:1) [cytoplasm]

32. 1-phosphatidyl-1D-myo-inositol 4,5-bisphosphate (1-16:0, 2-18:1) transport, nucleus-cytoplasm
   1-phosphatidyl-1D-myo-inositol 4,5-bisphosphate (1-16:0, 2-18:1) [nucleus] <-> 1-phosphatidyl-1D-myo-inositol 4,5-bisphosphate (1-16:0, 2-18:1) [cytoplasm]

33. 1-phosphatidyl-1D-myo-inositol 4,5-bisphosphate (1-16:1, 2-18:1) transport, nucleus-cytoplasm
   1-phosphatidyl-1D-myo-inositol 4,5-bisphosphate (1-16:1, 2-18:1) [nucleus] <-> 1-phosphatidyl-1D-myo-inositol 4,5-bisphosphate (1-16:1, 2-18:1) [cytoplasm]

34. 1-phosphatidyl-1D-myo-inositol 4,5-bisphosphate (1-18:0, 2-18:1) transport, nucleus-cytoplasm
   1-phosphatidyl-1D-myo-inositol 4,5-bisphosphate (1-18:0, 2-18:1) [nucleus] <-> 1-phosphatidyl-1D-myo-inositol 4,5-bisphosphate (1-18:0, 2-18:1) [cytoplasm]

35. 1-phosphatidyl-1D-myo-inositol 4,5-bisphosphate (1-18:1, 2-18:1) transport, nucleus-cytoplasm
   1-phosphatidyl-1D-myo-inositol 4,5-bisphosphate (1-18:1, 2-18:1) [nucleus] <-> 1-phosphatidyl-1D-myo-inositol 4,5-bisphosphate (1-18:1, 2-18:1) [cytoplasm]

36. diglyceride (1-16:0, 2-16:1) transport, nucleus-cytoplasm
   diglyceride (1-16:0, 2-16:1) [nucleus] <-> diglyceride (1-16:0, 2-16:1) [cytoplasm]

37. diglyceride (1-16:1, 2-16:1) transport, nucleus-cytoplasm
   diglyceride (1-16:1, 2-16:1) [nucleus] <-> diglyceride (1-16:1, 2-16:1) [cytoplasm]

38. diglyceride (1-18:0, 2-16:1) transport, nucleus-cytoplasm
   diglyceride (1-18:0, 2-16:1) [nucleus] <-> diglyceride (1-18:0, 2-16:1) [cytoplasm]

39. diglyceride (1-18:1, 2-16:1) transport, nucleus-cytoplasm
   diglyceride (1-18:1, 2-16:1) [nucleus] <-> diglyceride (1-18:1, 2-16:1) [cytoplasm]

40. diglyceride (1-16:0, 2-18:1) transport, nucleus-cytoplasm
   diglyceride (1-16:0, 2-18:1) [nucleus] <-> diglyceride (1-16:0, 2-18:1) [cytoplasm]

41. diglyceride (1-16:1, 2-18:1) transport, nucleus-cytoplasm
   diglyceride (1-16:1, 2-18:1) [nucleus] <-> diglyceride (1-16:1, 2-18:1) [cytoplasm]

42. diglyceride (1-18:0, 2-18:1) transport, nucleus-cytoplasm
   diglyceride (1-18:0, 2-18:1) [nucleus] <-> diglyceride (1-18:0, 2-18:1) [cytoplasm]

43. diglyceride (1-18:1, 2-18:1) transport, nucleus-cytoplasm
   diglyceride (1-18:1, 2-18:1) [nucleus] <-> diglyceride (1-18:1, 2-18:1) [cytoplasm]

44. ADP-ribose transport
   ADP-ribose [cytoplasm] <-> ADP-ribose [nucleus]
   Note: added after Gapfilling (PR #185); unknown transporter

45. UDP transport
   UDP [cytoplasm] <-> UDP [nucleus]
   Note: added after Gapfilling (PR #185); unknown transporter

46. TRX1 disulphide transport
   TRX1 disulphide [cytoplasm] <-> TRX1 disulphide [nucleus]
   Note: added after Gapfilling (PR #185); seed:rxn13406; unknown transporter

47. (R)-acetoin transport
   (R)-acetoin [cytoplasm] + H+ [cytoplasm] <-> H+ [nucleus] + (R)-acetoin [nucleus]
   Note: added after Gapfilling (PR #185); unknown transporter

48. S-adenosyl-L-methionine transport
   S-adenosyl-L-methionine [cytoplasm] <-> S-adenosyl-L-methionine [nucleus]
   Note: added after Gapfilling (PR #185); seed:rxn09784;unknown transporter

49. polyphosphate transport, c-n
   H+ [cytoplasm] + polyphosphate [cytoplasm] <-> H+ [nucleus] + polyphosphate [nucleus]
   Note: Volatile esters and polyphosphate curation (PR #337)

Subsystem: Transport [c, n]